Histidine metabolism in Streptococcus agalactiae GB00954
Subsystem of AGORA2 Streptococcus agalactiae GB00954, a genome-scale metabolic model of Streptococcus agalactiae GB00954, version 2.01. It holds 12 reactions and 5 genes.

1. ATP phosphoribosyltransferase, EC 2.4.2.17
   ATP + 5-Phospho-alpha-D-ribose 1-diphosphate => Diphosphate + 1-(5-Phosphoribosyl)-ATP  (cytosol)

2. phosphoribosyl-ATP pyrophosphatase, EC 3.6.1.31
   H2O + 1-(5-Phosphoribosyl)-ATP => H+ + Diphosphate + 1-(5-Phosphoribosyl)-AMP  (cytosol)

3. phosphoribosyl-AMP cyclohydrolase, EC 3.5.4.19
   H2O + 1-(5-Phosphoribosyl)-AMP => 1-(5-Phosphoribosyl)-5-[(5-phosphoribosylamino)methylideneamino]imidazole-4-carboxamide  (cytosol)

4. 1-(5-phosphoribosyl)-5-[(5-phosphoribosylamino)methylideneamino)imidazole-4-carboxamide isomerase, EC 5.3.1.16
   1-(5-Phosphoribosyl)-5-[(5-phosphoribosylamino)methylideneamino]imidazole-4-carboxamide <=> 5-[(5-phospho-1-deoxyribulos-1-ylamino)methylideneamino]-1-(5-phosphoribosyl)imidazole-4-carboxamide  (cytosol)

5. Imidazole-glycerol-3-phosphate synthase, EC 2.4.2.-
   L-glutamine + 5-[(5-phospho-1-deoxyribulos-1-ylamino)methylideneamino]-1-(5-phosphoribosyl)imidazole-4-carboxamide => 5-Amino-1-(5-Phospho-D-ribosyl)imidazole-4-carboxamide + D-erythro-1-(Imidazol-4-yl)glycerol 3-phosphate + L-glutamate + H+  (cytosol)

6. imidazoleglycerol-phosphate dehydratase, EC 4.2.1.19
   D-erythro-1-(Imidazol-4-yl)glycerol 3-phosphate => H2O + 3-(Imidazol-4-yl)-2-oxopropyl phosphate  (cytosol)

7. Histidinol-phosphate aminotransferase (EC 2.6.1.9)
   2-Oxoglutarate + L-Histidinol phosphate <=> L-glutamate + 3-(Imidazol-4-yl)-2-oxopropyl phosphate  (cytosol)

8. formimidoylglutamase, EC 3.5.3.8
   N-Formimidoyl-L-glutamate + H2O + H+ => Formamide + L-glutamate  (cytosol)
   Genes: SAG0368_RS0108915

9. histidinol-phosphatase, EC 3.1.3.15
   H2O + L-Histidinol phosphate => L-Histidinol + phosphate  (cytosol)
   Genes: 1154959.3.812_11.peg

10. histidinol dehydrogenase, EC 1.1.1.23
   H2O + L-Histidinol + 2 NAD+ => 3 H+ + L-histidine + 2 NADH  (cytosol)

11. Histidine Decarboxylase, EC 4.1.1.22, 4.1.1.28
   H+ + L-histidine => CO2 + Histamine  (cytosol)
   Genes: WP_000019272.1 or SAG0368_RS0106090

12. N-Formyl-L-aspartate amidohydrolase
   H2O + N-Formyl-L-aspartate <=> L-aspartate + Formate  (cytosol)
   Genes: SAG0368_RS0108585